One subsystem of SRR9222241.asm1 (Gibbons-Lab/2021_microbiome_course_data), a genome-scale metabolic model of an organism or community that the file does not name: 4 reactions and 4 genes.
The model file names no subsystems; reactions are grouped by the subsystem or pathway that their identifiers have in BiGG, VMH, KEGG or MetaCyc, so a group may be only a fragment of its pathway.

1. Aldehyde dehydrogenase  formaldehyde  NAD, EC 1.2.1.46
   Formaldehyde + H2O + NAD+ -> Formate + 2 H+ + NADH  (cytosol)
   Genes: k79_109_55

2. Nitronate Monooxygenase
   Ethanolamine + Reduced FMN + O2 -> Acetaldehyde + FMN C17H19N4O9P + Nitrite + 6 H+  (cytosol)
   Genes: k79_72_156

3. CMCBTFL
   Carboxymycobactin T (R=8 carbon, final carbon is carboxyl group) [cytosol] + Iron (Fe3+) [extracellular space] -> Iron(III) chelated carboxymycobactin T (R=8 carbon, final carbon is carboxyl group) [cytosol]
   Genes: k79_68_4 and k79_82_15

4. CMCBTFU
   Iron(III) chelated carboxymycobactin T (R=8 carbon, final carbon is carboxyl group) -> Carboxymycobactin T (R=8 carbon, final carbon is carboxyl group) + Iron (Fe3+) + H+  (cytosol)
   Genes: k79_68_4 and k79_82_15

Subsystem: Redox Metabolism